# Flagellar assembly - Pseudomonas brassicacearum DF41
KEGG pathway pbc02040
Organism: Pseudomonas brassicacearum DF41 (Prokaryotes > Bacteria > other Gammaproteobacteria > Pseudomonas)
Genes are placed on KEGG's reference pathway by orthology. The organism may not use every step.
Class: Cellular Processes > Cell motility

[Genes]
- CD58_08260: flagellar hook-basal body protein FliE [K02408]
- CD58_08265: flagellar M-ring protein FliF [K02409]
- CD58_08270: flagellar motor switch protein FliG [K02410]
- CD58_08275: flagellar assembly protein FliH [K02411]
- fliI (CD58_08280): ATP synthase [K02412; EC 7.4.2.8]
- CD58_08285: flagellar biogenesis protein [K02413]
- CD58_08305: flagellar hook-length control protein [K02414]
- CD58_08310: flagellar basal body protein FliL [K02415]
- CD58_28420: flagellar basal body protein FliL [K02415]
- CD58_08315: flagellar motor switch protein FliM [K02416]
- fliN (CD58_08320): flagellar motor switch protein [K02417]
- CD58_08325: flagellar assembly protein FliO [K02418]
- CD58_08330: flagellar biosynthesis protein FliP [K02419]
- CD58_08335: flagellar biosynthesis protein FliQ [K02420]
- CD58_08340: flagellar biosynthesis protein FliR [K02421]
- CD58_08355: flagellar biosynthesis protein FlhA [K02400]
- CD58_08345: flagellar biosynthesis protein FlhB [K02401]
- CD58_22690: flagellar basal body P-ring biosynthesis protein FlgA [K02386]
- flgB (CD58_22675): flagellar basal body rod protein FlgB [K02387]
- CD58_22670: flagellar basal body rod protein FlgC [K02388]
- CD58_22665: flagellar basal body rod modification protein FlgD [K02389]
- CD58_22660: flagellar hook protein FlgE [K02390]
- flgF (CD58_08105): flagellar basal body rod protein FlgF [K02391]
- flgG (CD58_08110): flagellar basal body rod protein FlgG [K02392]
- flgH (CD58_08115): flagellar basal body L-ring protein [K02393]
- CD58_08120: flagellar P-ring protein FlgI [K02394]
- CD58_08125: flagellar rod assembly protein FlgJ [K02395]
- flgK (CD58_08130): flagellar hook protein FlgK [K02396]
- flgL (CD58_08135): flagellar hook protein FlgL [K02397]
- CD58_23220: membrane protein [K21218]
- CD58_08220: flagellin [K02406]
- CD58_08230: flagellar hook protein FliD [K02407]
- CD58_08235: flagellar biosynthesis protein FliS [K02422]
- CD58_08240: flagellar assembly protein FliT [K02423]
- CD58_02760: flagellar motor protein MotA [K02556]
- motC (CD58_08400): flagellar motor protein [K02556]
- CD58_02765: flagellar motor protein MotB [K02557]
- CD58_08405: flagellar motor protein MotD [K02557]
- CD58_22695: flagellar biosynthesis anti-sigma factor FlgM [K02398]
- CD58_22700: flagellar biosynthesis protein FlgN [K02399]
- CD58_01190: ABC transporter substrate-binding protein [K02424]
- CD58_01245: cystine transporter subunit [K02424]
- CD58_27055: RNA polymerase subunit sigma-70 [K03086]
- CD58_08245: ATPase AAA [K10941]
- CD58_04605: RNA polymerase factor sigma-54 [K03092]
- CD58_08255: Fis family transcriptional regulator [K10943]
- fliA (CD58_08375): flagellar biosynthesis sigma factor [K02405]
